One subsystem of allOutput (diCenzo-GC/S_meliloti_pSymA_swapping), a genome-scale metabolic model of an organism or community that the file does not name: 5 reactions and 14 genes.
The model file names no subsystems; reactions are grouped by the subsystem or pathway that their identifiers have in BiGG, VMH, KEGG or MetaCyc, so a group may be only a fragment of its pathway.

1. Acetyl-CoA:acetyl-CoA C-acetyltransferase, EC 2.3.1.9
   2 Acetyl-CoA <-> CoA + Acetoacetyl-CoA  (cytosol)
   Genes: ((smc00262 or smc02228 or smc00966) or (Annotation_Ak83.CDS.9719 or smc02228 or smc00966 or Annotation_Ak83.CDS.8562 or smc03879)) or (((smc00262 or smc02228 or smc00966) or (smc02228 or smc00966 or smc03879)))

2. (S)-3-Hydroxybutanoyl-CoA:NAD+ oxidoreductase, EC 1.1.1.211, 1.1.1.35
   NAD + (S)-3-Hydroxybutyryl-CoA <-> NADH + H+ + Acetoacetyl-CoA  (cytosol)
   Genes: ((smc01638 or smc02227) and smc02227) or (((smc01638 or smc02227) and smc02227))

3. (S)-3-Hydroxybutanoyl-CoA hydro-lyase, EC 4.2.1.-, 4.2.1.17, 4.2.1.55
   (S)-3-Hydroxybutyryl-CoA <-> H2O + Crotonyl-CoA  (cytosol)
   Genes: (Annotation_Ak83.CDS.9671 or smc01806 or smc01669 or smc00976) or ((smc01806 or smc01669 or smc00976) or (Annotation_Ak83.CDS.9023))

4. Butanoyl-CoA:oxygen 2-oxidoreductase, EC 1.3.3.6, 1.3.8.1, 1.3.99.-
   FADH2 + Crotonyl-CoA -> FAD + Butyryl-CoA  (cytosol)
   Genes: Annotation_Ak83.CDS.10480

5. (S)-3-Hydroxybutanoyl-CoA 3-epimerase, EC 5.1.2.3
   (S)-3-Hydroxybutyryl-CoA <-> (R)-3-Hydroxybutanoyl-CoA  (cytosol)
   Genes: smc02227 or (smc02227)

Genes: smc00262, smc02228, smc00966, Annotation_Ak83.CDS.9719, Annotation_Ak83.CDS.8562, smc03879, Annotation_Ak83.CDS.10480, smc01638, smc02227, Annotation_Ak83.CDS.9671, smc01806, smc01669, smc00976, Annotation_Ak83.CDS.9023

Subsystem: Fatty Acid Degradation